BiGGr 562_61711: genome-scale metabolic model of Escherichia coli (genome 562.61711)
A strain model in the BiGGr repository.

The model has 2733 reactions, 1944 metabolites and 1443 genes. Metabolites by compartment: cytosol 1135, periplasm 467, extracellular space 342.
The model file names no subsystems; reactions are grouped by the subsystem or pathway that their identifiers have in BiGG, VMH, KEGG or MetaCyc, so a group may be only a fragment of its pathway.

Subsystems (reactions, genes):
- Reactions with no subsystem: 580, 256
- Exchange and demand reactions: 337, 0
- Transport, Inner Membrane: 301, 250
- Transport, Outer Membrane Porin: 268, 8
- Alternate Carbon Metabolism: 208, 177
- Cofactor and Prosthetic Group Biosynthesis: 145, 131
- Transport: 132, 107
- Nucleotide Salvage Pathway: 128, 81
- Inorganic Ion Transport and Metabolism: 68, 65
- Cell Envelope Biosynthesis: 54, 40
- Oxidative Phosphorylation: 49, 94
- Glycerophospholipid metabolism: 39, 11
- Transport, Outer Membrane: 39, 20
- Arginine and proline metabolism: 38, 38
- Membrane Lipid Metabolism: 29, 10
- Purine and Pyrimidine Biosynthesis: 26, 21
- Tyrosine, Tryptophan, and Phenylalanine Metabolism: 24, 24
- Lipopolysaccharide Biosynthesis / Recycling: 22, 23
- Threonine and Lysine Metabolism: 19, 24
- Glycolysis / Gluconeogenesis: 18, 32
- Glycine and Serine Metabolism: 18, 20
- Valine, leucine, and isoleucine metabolism: 16, 15
- Nitrogen metabolism: 14, 10
- Methionine Metabolism: 14, 9
- Citric Acid Cycle: 12, 21
- Cysteine Metabolism: 12, 20
- Pentose phosphate pathway: 12, 14
- Nucleotide Metabolism: 9, 9
- Pyruvate metabolism: 9, 24
- Methylglyoxal Metabolism: 9, 12
- Alanine and Aspartate Metabolism: 8, 12
- Histidine metabolism: 8, 9
- Metabolite Repair: 8, 2
- Anaplerotic Reactions: 7, 9
- Folate Metabolism: 7, 8
- Cofactor and Prosthetic Group Metabolism: 5, 7
- Glyoxylate Metabolism: 5, 4
- Murein Recycling: 5, 5
- Glutamate metabolism: 4, 6
- Purine metabolism: 3, 2
- Amino Acid Metabolism: 2, 2
- Carbohydrates and related molecules: 2, 3
- Alternate Carbon: 2, 1
- Inorganic polyphosphates metabolism: 1, 3
- Vitamins & Cofactor Biosynthesis: 1, 1
- Nicotinate and nicotinamide metabolism: 1, 2
- Cell Wall/Membrane/Envelope Metabolism: 1, 1
- Folate biosynthesis: 1, 1
- Nucleotides and nucleic acids: 1, 0
- Carbohydrate Metabolism: 1, 1
- Pyrimidine metabolism: 1, 2
- Glycine, serine and threonine metabolism: 1, 1
- Alternate Carbon and Nitrogen source, Amines and Polyamines Metabolism: 1, 1
- Galactose metabolism: 1, 1
- Amino acids and related molecules: 1, 1
- ROS Detoxification: 1, 2
- Other Amino Acid Metabolism: 1, 1
- Biomass and maintenance functions: 1, 0
- Glutathione metabolism: 1, 1
- Vitamin B6 metabolism: 1, 1
- Benzoate degradation: 1, 1

Biomass reaction Biomass reaction: 0.000223 (6R)-10-formyltetrahydrofolate(2-) [cytosol] + 2.6e-05 di-mu-sulfido-diiron(2+) [cytosol] + 0.000223 3-(all-trans-octaprenyl)benzene-1,2-diol [cytosol] + 0.00026 tetra-mu3-sulfido-tetrairon(2+) [cytosol] + 0.513689 L-alanine [cytosol] + 0.000223 (S)-S-adenosyl-L-methionine [cytosol] + 0.295792 L-argininium(1+) [cytosol] + 0.241055 L-asparagine [cytosol] + 0.241055 L-aspartate(1-) [cytosol] + 75.5522 ATP(4-) [cytosol] + 2e-06 biotinate [cytosol] + 0.005205 calcium(2+) [cytosol] + 0.005205 chloride [cytosol] + 0.000576 coenzyme A(4-) [cytosol] + 2.5e-05 cobalt(2+) [cytosol] + 0.133508 CTP(4-) [cytosol] + 0.000709 copper(2+) [cytosol] + 0.09158 L-cysteine zwitterion [cytosol] + 0.026166 dATP(4-) [cytosol] + 0.027017 dCTP(4-) [cytosol] + 0.027017 dGTP(4-) [cytosol] + 0.026166 dTTP(4-) [cytosol] + 0.000223 Flavin adenine dinucleotide oxidized [cytosol] + 0.006715 iron(2+) [cytosol] + 0.007808 iron(3+) [cytosol] + 0.26316 L-glutamine [cytosol] + 0.26316 L-glutamate(1-) [cytosol] + 0.612638 glycine [cytosol] + 0.215096 GTP(4-) [cytosol] + 70.0288 water [cytosol] + 0.094738 L-histidine zwitterion [cytosol] + 0.290529 L-isoleucine zwitterion [cytosol] + 0.195193 potassium(1+) [cytosol] + 0.019456 (KDO)2-lipid IVA(6-) [extracellular space] + 0.450531 L-leucine zwitterion [cytosol] + 0.343161 L-lysinium(1+) [cytosol] + 0.153686 L-methionine [cytosol] + 0.008675 magnesium(2+) [cytosol] + 0.000223 (6R)-5,10-methylenetetrahydrofolate(2-) [cytosol] + 0.000691 manganese(2+) [cytosol] + 7e-06 molybdate [cytosol] + 0.013894 Two disacharide linked murein units, pentapeptide crosslinked tetrapeptide (A2pm->D-ala) (middle of chain) [periplasm] + 0.001831 NAD(1-) [cytosol] + 0.000447 NADP(3-) [cytosol] + 0.013013 ammonium [cytosol] + 0.000323 nickel(2+) [cytosol] + 0.063814 1,2-dihexadecanoyl-sn-glycero-3-phosphoethanolamine zwitterion [periplasm] + 0.075214 Phosphatidylethanolamine (dihexadec-9enoyl, n-C16:1) [periplasm] + 0.185265 L-phenylalanine zwitterion [cytosol] + 0.000223 ferroheme b(2-) [cytosol] + 0.221055 L-proline [cytosol] + 0.000223 pyridoxal 5'-phosphate(2-) [cytosol] + 0.000223 riboflavin [cytosol] + 0.215792 L-serine [cytosol] + 0.000223 siroheme(8-) [cytosol] + 0.004338 sulfate [cytosol] + 9.8e-05 succinyl-CoA(5-) [cytosol] + 0.000223 (6S)-5,6,7,8-tetrahydrofolate(2-) [cytosol] + 0.000223 thiamine(1+) diphosphate(3-) [cytosol] + 0.253687 L-threonine zwitterion [cytosol] + 0.056843 L-tryptophan zwitterion [cytosol] + 0.137896 L-tyrosine [cytosol] + 5.5e-05 ditrans,polycis-undecaprenyl diphosphate(3-) [cytosol] + 0.144104 UTP(4-) [cytosol] + 0.423162 L-valine zwitterion [cytosol] + 0.000341 zinc(2+) [cytosol] => 75.3772 ADP(3-) [cytosol] + 75.3772 hydron [cytosol] + 75.3732 hydrogenphosphate [cytosol] + 0.773903 diphosphate(3-) [cytosol]

Biomass reaction Biomass reaction: 0.000223 (6R)-10-formyltetrahydrofolate(2-) [cytosol] + 0.000223 2-demethylmenaquinol-8 [cytosol] + 2.5e-05 di-mu-sulfido-diiron(2+) [cytosol] + 0.000248 tetra-mu3-sulfido-tetrairon(2+) [cytosol] + 0.000223 5-Methyltetrahydrofolate [cytosol] + 0.000279 acetyl-CoA(4-) [cytosol] + 0.000223 cobamamide [cytosol] + 0.499149 L-alanine [cytosol] + 0.000223 (S)-S-adenosyl-L-methionine [cytosol] + 0.28742 L-argininium(1+) [cytosol] + 0.234232 L-asparagine [cytosol] + 0.234232 L-aspartate(1-) [cytosol] + 75.5522 ATP(4-) [cytosol] + 2e-06 biotinate [cytosol] + 0.004952 calcium(2+) [cytosol] + 0.000223 chorismate(2-) [cytosol] + 0.004952 chloride [cytosol] + 0.002944 Cardiolipin (tetrahexadecanoyl, n-C16:0) [periplasm] + 0.00229 Cardiolipin (tetrahexadec-9-enoyl, n-C16:1) [periplasm] + 0.00118 Cardiolipin (tetraoctadec-11-enoyl, n-C18:1) [periplasm] + 0.000168 coenzyme A(4-) [cytosol] + 2.4e-05 cobalt(2+) [cytosol] + 0.008151 Core oligosaccharide lipid A [extracellular space] + 0.129799 CTP(4-) [cytosol] + 0.000674 copper(2+) [cytosol] + 0.088988 L-cysteine zwitterion [cytosol] + 0.024805 dATP(4-) [cytosol] + 0.025612 dCTP(4-) [cytosol] + 0.025612 dGTP(4-) [cytosol] + 0.024805 dTTP(4-) [cytosol] + 0.000223 enterobactin [cytosol] + 0.000223 Flavin adenine dinucleotide oxidized [cytosol] + 0.006388 iron(2+) [cytosol] + 0.007428 iron(3+) [cytosol] + 0.255712 L-glutamine [cytosol] + 0.255712 L-glutamate(1-) [cytosol] + 0.595297 glycine [cytosol] + 0.154187 Glycogen [cytosol] + 0.000223 glutathionate(1-) [cytosol] + 0.209121 GTP(4-) [cytosol] + 70.0288 water [cytosol] + 0.000223 ferroheme o(2-) [cytosol] + 0.092056 L-histidine zwitterion [cytosol] + 0.282306 L-isoleucine zwitterion [cytosol] + 0.18569 potassium(1+) [cytosol] + 0.437778 L-leucine zwitterion [cytosol] + 3e-06 Lipoate (protein bound) [cytosol] + 0.333448 L-lysinium(1+) [cytosol] + 3.1e-05 malonyl-CoA(5-) [cytosol] + 0.149336 L-methionine [cytosol] + 0.008253 magnesium(2+) [cytosol] + 0.000223 (6R)-5,10-methylenetetrahydrofolate(2-) [cytosol] + 0.000658 manganese(2+) [cytosol] + 7e-06 molybdate [cytosol] + 7e-06 Molybdopterin cytosine dinucleotide [cytosol] + 7e-06 Molybdopterin guanine dinucleotide [cytosol] + 0.000223 menaquinol-8 [cytosol] + 0.001345 Two linked disacharide tripeptide murein units (uncrosslinked, middle of chain) [periplasm] + 0.000605 Two disacharide linked murein units, tripeptide crosslinked tetrapeptide (A2pm->D-ala) (middle of chain) [periplasm] + 0.005381 Two linked disacharide tetrapeptide murein units (uncrosslinked, middle of chain) [periplasm] + 0.005448 Two disacharide linked murein units, tetrapeptide corsslinked tetrapeptide (A2pm->D-ala) (middle of chain) [periplasm] + 0.000673 Three disacharide linked murein units (tetrapeptide crosslinked tetrapeptide (A2pm->D-ala) & tetrapeptide corsslinked tetrapeptide (A2pm->D-ala)) (middle of chain) [periplasm] + 0.001787 NAD(1-) [cytosol] + 4.5e-05 NADH(2-) [cytosol] + 0.000112 NADP(3-) [cytosol] + 0.000335 NADPH(4-) [cytosol] + 0.012379 ammonium [cytosol] + 0.000307 nickel(2+) [cytosol] + 0.044164 1,2-dihexadecanoyl-sn-glycero-3-phosphoethanolamine zwitterion [periplasm] + 0.03435 Phosphatidylethanolamine (dihexadec-9enoyl, n-C16:1) [periplasm] + 0.017704 Phosphatidylethanolamine (dioctadec-11-enoyl, n-C18:1) [periplasm] + 0.010599 Phosphatidylglycerol (dihexadecanoyl, n-C16:0) [periplasm] + 0.008244 Phosphatidylglycerol (dihexadec-9-enoyl, n-C16:1) [periplasm] + 0.004249 Phosphatidylglycerol (dioctadec-11-enoyl, n-C18:1) [periplasm] + 0.180021 L-phenylalanine zwitterion [cytosol] + 0.000223 ferroheme b(2-) [cytosol] + 0.214798 L-proline [cytosol] + 0.03327 1,4-butanediammonium [cytosol] + 0.000223 pyridoxal 5'-phosphate(2-) [cytosol] + 0.000223 ubiquinol-8 [cytosol] + 0.000223 riboflavin [cytosol] + 0.209684 L-serine [cytosol] + 0.000223 siroheme(8-) [cytosol] + 0.004126 sulfate [cytosol] + 0.006744 spermidine(3+) [cytosol] + 9.8e-05 succinyl-CoA(5-) [cytosol] + 0.000223 (6S)-5,6,7,8-tetrahydrofolate(2-) [cytosol] + 0.000223 thiamine(1+) diphosphate(3-) [cytosol] + 0.246506 L-threonine zwitterion [cytosol] + 0.055234 L-tryptophan zwitterion [cytosol] + 0.133993 L-tyrosine [cytosol] + 5.5e-05 ditrans,polycis-undecaprenyl diphosphate(3-) [cytosol] + 0.140101 UTP(4-) [cytosol] + 0.411184 L-valine zwitterion [cytosol] + 0.000324 zinc(2+) [cytosol] => 75.3772 ADP(3-) [cytosol] + 75.3772 hydron [cytosol] + 75.3732 hydrogenphosphate [cytosol] + 0.749831 diphosphate(3-) [cytosol]